Pentose and glucuronate interconversions in an organism or community that the file does not name
Subsystem of SRR9275217.asm1 (Gibbons-Lab/2021_microbiome_course_data), a genome-scale metabolic model of an organism or community that the file does not name. It holds 3 reactions and 2 genes.
The model file names no subsystems; reactions are grouped by the subsystem or pathway that their identifiers have in BiGG, VMH, KEGG or MetaCyc, so a group may be only a fragment of its pathway.

reaction | equation | compartment | EC | gene rule | PMID
ABFA: Alpha-N-arabinofuranosidase | Alpha-L-Arabinan (3 subunits) + 2 H2O → 3 L-Arabinose | extracellular space | - | k141_287_17 | -
ARABR: Arabinose reductase | L-Arabinose + H+ + Nicotinamide adenine dinucleotide phosphate - reduced → L Arabinitol + Nicotinamide adenine dinucleotide phosphate | cytosol | 1.1.1.2, 1.1.1.21 | k141_122_1 | -
RBK_Dr: D-ribulokinase (D-ribulose) | ATP + D-Ribulose → ADP + H+ + D-Ribulose 5-phosphate | cytosol | 2.7.1.16, 2.7.1.47 | - | -

Genes: k141_287_17, k141_122_1